Path2Models BMID000000140629: Glyoxylate and dicarboxylate metabolism
Organism: Nitrosomonas sp. (strain Is79A3)
25 reactions and 37 genes.
The model assigns no subsystems; reactions are grouped by the KEGG pathway of their KEGG reaction, so a group may be only a fragment of its pathway. Arrows are two-way because the pipeline did not curate directions.

1. isocitrate hydro-lyase (cis-aconitate-forming) (MNXR30609_i), EC 4.2.1.3
   H2O + cis-aconitate(3-) <-> isocitrate(3-)  (intracellular)
   Genes: Nit79A3_1347
   KEGG R01900

2. citrate hydro-lyase (cis-aconitate-forming) (MNXR443_i), EC 4.2.1.3, 4.2.1.4
   H2O + cis-aconitate(3-) <-> citrate  (intracellular)
   Genes: Nit79A3_1347 or MetaCyc_GH7H_1366_MONOMER
   KEGG R01325

3. acetyl-CoA:oxaloacetate C-acetyltransferase (thioester-hydrolysing) (MNXR1298_i), EC 2.3.3.1, 2.3.3.3, 4.1.3.7
   H2O + acetyl-CoA(4-) + oxaloacetate <-> H(+) + CoA + citrate  (intracellular)
   Genes: Nit79A3_0847 or Nit79A3_0103 or MetaCyc_GH7H_865_MONOMER
   KEGG R00351

4. Acetyl-CoA:acetyl-CoA C-acetyltransferase (MNXR341_i), EC 2.3.1.16, 2.3.1.9
   CoA + acetoacetyl-CoA(4-) <-> 2 acetyl-CoA(4-)  (intracellular)
   Genes: Nit79A3_0365
   KEGG R00238

5. L-Glutamate:ammonia ligase (ADP-forming) (MNXR32767_i), EC 6.3.1.2
   H(+) + L-glutamine zwitterion + ADP + phosphate <-> NH4(+) + ATP + L-glutamate  (intracellular)
   Genes: Nit79A3_2365 or MetaCyc_GH7H_2399_MONOMER
   KEGG R00253

6. Glycine:2-oxoglutarate aminotransferase (MNXR33777_i), EC 2.6.1.4, 2.6.1.44
   2-oxoglutarate + glycine <-> glyoxylate + L-glutamate  (intracellular)
   Genes: Nit79A3_0673
   KEGG R00372

7. N-Formyl-L-glutamate amidohydrolase (MNXR31971_i), EC 3.5.1.68
   formate + L-glutamate <-> N-formyl-L-glutamate(2-) + H2O  (intracellular)
   Genes: MetaCyc_GH7H_2882_MONOMER
   KEGG R00525

8. L-glutamate:ferredoxin oxidoreductase (transaminating) (MNXR35431_i), EC 1.4.7.1
   2 H(+) + 2 reduced ferredoxin + 2-oxoglutarate + L-glutamine zwitterion <-> 2 oxidized ferredoxin + 2 L-glutamate  (intracellular)
   Genes: MetaCyc_GH7H_622_MONOMER
   KEGG R00021

9. L-Serine:glyoxylate aminotransferase (MNXR5465_i), EC 2.6.1.45
   L-serine + glyoxylate <-> glycine + 3-hydroxypyruvate  (intracellular)
   Genes: Nit79A3_0673 or Nit79A3_0161
   KEGG R00588

10. 5,10-Methylenetetrahydrofolate:glycine hydroxymethyltransferase (MNXR2619_i), EC 2.1.2.1
   (6R)-5,10-methylenetetrahydrofolate + H2O + glycine <-> L-serine + (6S)-5,6,7,8-tetrahydrofolate  (intracellular)
   Genes: Nit79A3_0161 or Nit79A3_1222 or MetaCyc_GH7H_162_MONOMER
   KEGG R00945

11. glycine synthase (MNXR2758_i), EC 1.4.4.2, 1.8.1.4, 2.1.2.10
   glycine + (6S)-5,6,7,8-tetrahydrofolate + NAD(+) <-> NADH(2-) + CO(2) + NH4(+) + (6R)-5,10-methylenetetrahydrofolate  (intracellular)
   Genes: Nit79A3_1223 or Nit79A3_1222 or MetaCyc_GH7H_3105_MONOMER
   KEGG R01221

12. (S)-malate:NAD+ oxidoreductase (MNXR3464_i), EC 1.1.1.299, 1.1.1.37, 1.1.1.38
   H(+) + NADH(2-) + oxaloacetate <-> NAD(+) + (S)-malate  (intracellular)
   Genes: Nit79A3_1154
   KEGG R00342

13. (S)-Malate:CoA ligase (ADP-forming) (MNXR9750_i), EC 6.2.1.9
   CoA + ATP + (S)-malate <-> (S)-malyl-CoA + ADP + phosphate  (intracellular)
   Genes: Nit79A3_0105
   KEGG R01256

14. D-Glycerate:NAD+ 2-oxidoreductase (MNXR2769_i), EC 1.1.1.26, 1.1.1.29, 1.1.1.79, 1.1.1.81
   H(+) + NADH(2-) + 3-hydroxypyruvate <-> D-glycerate + NAD(+)  (intracellular)
   Genes: Nit79A3_3175
   KEGG R01388

15. D-Glycerate:NADP+ 2-oxidoreductase (MNXR3016_i), EC 1.1.1.79, 1.1.1.81, 1.1.1.92
   H(+) + 3-hydroxypyruvate + NADPH <-> D-glycerate + NADP(+)  (intracellular)
   Genes: Nit79A3_3175
   KEGG R01392

16. (R)-Glycerate:NAD+ oxidoreductase (MNXR5147_i), EC 1.1.1.-, 1.1.1.60
   H(+) + NADH(2-) + 2-hydroxy-3-oxopropanoate <-> D-glycerate + NAD(+)  (intracellular)
   Genes: Nit79A3_2947 or MetaCyc_GH7H_2982_MONOMER
   KEGG R01745

17. (R)-Glycerate:NADP+ oxidoreductase (MNXR6034_i), EC 1.1.1.60
   H(+) + 2-hydroxy-3-oxopropanoate + NADPH <-> D-glycerate + NADP(+)  (intracellular)
   Genes: Nit79A3_2947 or MetaCyc_GH7H_2982_MONOMER
   KEGG R01747

18. glycolate:NADP+ oxidoreductase (MNXR2760_i), EC 1.1.1.26, 1.1.1.79
   H(+) + NADPH + glyoxylate <-> glycolate + NADP(+)  (intracellular)
   Genes: Nit79A3_0566 or Nit79A3_2944 or Nit79A3_2945 or Nit79A3_2946
   KEGG R00465

19. Glycolate:oxygen 2-oxidoreductase (MNXR2764_i), EC 1.1.3.-, 1.1.3.15
   hydrogen peroxide + glyoxylate <-> glycolate + dioxygen  (intracellular)
   Genes: Nit79A3_0566 or Nit79A3_2944 or Nit79A3_2945 or Nit79A3_2946
   KEGG R00475

20. 2-Phosphoglycolate phosphohydrolase (MNXR4193_i), EC 3.1.3.18
   H2O + 2-phosphonatoglycolate(3-) <-> glycolate + phosphate  (intracellular)
   Genes: Nit79A3_1696 or Nit79A3_2632 or MetaCyc_GH7H_1718_MONOMER or MetaCyc_GH7H_2667_MONOMER
   KEGG R01334

21. Glycolate:NAD+ oxidoreductase (MNXR2759_i), EC 1.1.1.26, 1.1.1.29, 1.1.1.79
   H(+) + NADH(2-) + glyoxylate <-> glycolate + NAD(+)  (intracellular)
   Genes: Nit79A3_0566 or Nit79A3_2944 or Nit79A3_2945 or Nit79A3_2946
   KEGG R00717

22. glycolate:acceptor 2-oxidoreductase (MNXR56637_i), EC 1.1.99.14
   AH2 + glyoxylate <-> glycolate + an oxidized electron acceptor  (intracellular)
   Genes: Nit79A3_0566 or Nit79A3_2944 or Nit79A3_2945 or Nit79A3_2946
   KEGG R00476

23. D-Ribulose 1,5-bisphosphate oxygenase (MNXR13127_i), EC 4.1.1.-, 4.1.1.39
   2 H(+) + 3-phospho-D-glycerate + 2-phosphonatoglycolate(3-) <-> D-ribulose 1,5-bisphosphate(4-) + dioxygen  (intracellular)
   Genes: Nit79A3_1254 or Nit79A3_1255 or Nit79A3_3235 or Nit79A3_3236 or MetaCyc_GH7H_1273_MONOMER or MetaCyc_GH7H_1274_MONOMER or MetaCyc_GH7H_3270_MONOMER or MetaCyc_GH7H_3271_MONOMER
   KEGG R03140

24. hydrogen-peroxide:hydrogen-peroxide oxidoreductase (MNXR1045_i), EC 1.11.1.21, 1.11.1.6
   2 H2O + dioxygen <-> 2 hydrogen peroxide  (intracellular)
   KEGG R00009

25. 10-Formyltetrahydrofolate amidohydrolase (MNXR2317_i), EC 3.5.1.10
   H2O + 10-formyltetrahydrofolate(2-) <-> H(+) + formate + (6S)-5,6,7,8-tetrahydrofolate  (intracellular)
   KEGG R00944